Inositol phosphate metabolism in Streptococcus cristatus ATCC 51100
Subsystem of AGORA 1.03 Streptococcus cristatus ATCC 51100, a genome-scale metabolic model of Streptococcus cristatus ATCC 51100. It holds 3 reactions and 1 gene.

1. Myo-Inositol 1-Phosphatase (MI1PP), EC 3.1.3.25
   Water + 1D-myo-inositol 1-phosphate(2-) => myo-inositol + hydrogenphosphate  (cytosol)
   Genes: g.3631.peg.680

2. Myo-Inositol 3-Phosphatase (MI3PP), EC 3.1.3.25
   Water + 1D-myo-inositol 3-phosphate(2-) => myo-inositol + hydrogenphosphate  (cytosol)
   Genes: g.3631.peg.680

3. Myo-Inositol 4-Phosphatase (MI4PP), EC 3.1.3.25
   Water + 1D-myo-inositol 4-phosphate(2-) => myo-inositol + hydrogenphosphate  (cytosol)
   Genes: g.3631.peg.680